A KEGG organism pathway
Organism: Cellulophaga algicola (Prokaryotes > Bacteria > Bacteroidota > Cellulophaga) (part 5 of 7)
Projected from a reference pathway through KEGG orthologs, so not all of it need apply to this organism.

Further reactions:
- D-Glyceraldehyde 3-phosphate + Pyruvate <=> 1-Deoxy-D-xylulose 5-phosphate. Pyruvate + D-Glyceraldehyde 3-phosphate <=> 1-Deoxy-D-xylulose 5-phosphate + CO2 (R05636, EC 2.2.1.7). Catalysed by 1-deoxy-D-xylulose-5-phosphate synthase: Celal_1759.
- Oxaloacetate <=> L-Aspartate. L-Aspartate + 2-Oxoglutarate <=> Oxaloacetate + L-Glutamate (R00355, EC 2.6.1.1). Catalysed by aspartate aminotransferase: Celal_2251, Celal_2311.
- Coenzyme M 7-mercaptoheptanoylthreonine-phosphate heterodisulfide <=> Coenzyme B + Coenzyme M. Coenzyme M 7-mercaptoheptanoylthreonine-phosphate heterodisulfide + Dihydromethanophenazine <=> Coenzyme B + Coenzyme M + Methanophenazine (R04540, EC 1.8.98.1). Catalysed by heterodisulfide reductase subunit D: Celal_3113.
- (6Z,9Z,12Z,15Z,18Z,21Z)-Tetracosahexaenoyl-CoA => (2E,6Z,9Z,12Z,15Z,18Z,21Z)-Tetracosaheptaenoyl-CoA. (6Z,9Z,12Z,15Z,18Z,21Z)-Tetracosahexaenoyl-CoA + Oxygen <=> (2E,6Z,9Z,12Z,15Z,18Z,21Z)-Tetracosaheptaenoyl-CoA + Hydrogen peroxide (R07934, EC 1.3.3.6). Catalysed by acyl-CoA oxidase: Celal_2067.
- (6Z,9Z,12Z,15Z,18Z)-Tetracosapentaenoyl-CoA => (2E,6Z,9Z,12Z,15Z,18Z)-Tetracosahexaenoyl-CoA. (6Z,9Z,12Z,15Z,18Z)-Tetracosapentaenoyl-CoA + Oxygen <=> (2E,6Z,9Z,12Z,15Z,18Z)-Tetracosahexaenoyl-CoA + Hydrogen peroxide (R07950, EC 1.3.3.6). Catalysed by acyl-CoA oxidase: Celal_2067.
- Anthraniloyl-CoA <=> 2-Methylquinolin-4-ol. Anthraniloyl-CoA + 2 Malonyl-CoA <=> 2-Methylquinolin-4-ol + 3 CO2 + 3 CoA (R12049, EC 2.3.1.-). Catalysed by acyl carrier protein: Celal_1280, Celal_3845.
- Indoleglycerol phosphate <=> Indole. Indoleglycerol phosphate <=> Indole + D-Glyceraldehyde 3-phosphate (R02340, EC 4.2.1.20). Catalysed by tryptophan synthase alpha chain: Celal_2349; tryptophan synthase beta chain: Celal_2350.
- Acetate <=> Acetyl-CoA. ATP + Acetate + CoA <=> AMP + Diphosphate + Acetyl-CoA (R00235, EC 6.2.1.1). Catalysed by acetyl-CoA synthetase: Celal_2787.
- L-Gulonate <=> L-Gulono-1,4-lactone. L-Gulono-1,4-lactone + H2O <=> L-Gulonate (R02933, EC 3.1.1.17). Catalysed by gluconolactonase: Celal_0292, Celal_2505.
- 5,10-Methylenetetrahydrofolate <=> 5-Methyltetrahydrofolate. 5-Methyltetrahydrofolate + NAD+ <=> 5,10-Methylenetetrahydrofolate + NADH + H+ (R07168, EC 1.5.1.54). Catalysed by methylenetetrahydrofolate reductase (NADH): Celal_2177.
- 2-Oxo-3-hydroxy-4-phosphobutanoate <=> O-Phospho-4-hydroxy-L-threonine. O-Phospho-4-hydroxy-L-threonine + 2-Oxoglutarate <=> 2-Oxo-3-hydroxy-4-phosphobutanoate + L-Glutamate (R05085, EC 2.6.1.52). Catalysed by phosphoserine aminotransferase: Celal_4202.
- 3-Amino-2-oxopropyl phosphate <=> Pyridoxine phosphate. 3-Amino-2-oxopropyl phosphate + 1-Deoxy-D-xylulose 5-phosphate <=> Pyridoxine phosphate + Orthophosphate + 2 H2O (R05838, EC 2.6.99.2). Catalysed by pyridoxine 5-phosphate synthase: Celal_2131.
- Pyridoxine phosphate <=> Pyridoxal phosphate. Pyridoxine phosphate + Oxygen <=> Hydrogen peroxide + Pyridoxal phosphate (R00278, EC 1.4.3.5). Catalysed by pyridoxamine 5'-phosphate oxidase: Celal_2626, Celal_2892.
- D-Glyceraldehyde 3-phosphate <=> 3-Phospho-D-glycerate. D-Glyceraldehyde 3-phosphate + NADP+ + H2O <=> 3-Phospho-D-glycerate + NADPH + H+ (R01058, EC 1.2.1.9). Catalysed by glyceraldehyde-3-phosphate dehydrogenase (NADP+): Celal_3667.
- IMP <=> Inosine. IMP + H2O <=> Inosine + Orthophosphate (R01126, EC 3.1.3.5). Catalysed by 5'-nucleotidase: Celal_4271; 5'/3'-nucleotidase: Celal_0912.
- AMP <=> Adenosine. AMP + H2O <=> Adenosine + Orthophosphate (R00183, EC 3.1.3.5). Catalysed by 5'-nucleotidase: Celal_4271; 5'/3'-nucleotidase: Celal_0912.
- Inosine <=> Hypoxanthine. Inosine + Orthophosphate <=> Hypoxanthine + alpha-D-Ribose 1-phosphate (R01863, EC 2.4.2.1). Catalysed by purine-nucleoside phosphorylase: Celal_0939; purine/pyrimidine-nucleoside phosphorylase: Celal_3795.
- Thiamin monophosphate <=> Thiamine. Thiamin monophosphate + H2O <=> Thiamine + Orthophosphate (R02135, EC 3.1.3.1, 3.1.3.100). Catalysed by alkaline phosphatase: Celal_0297; ribosome biogenesis GTPase / thiamine phosphate phosphatase: Celal_2186.
- 2-trans,6-trans-Farnesal <=> Farnesoic acid. 2-trans,6-trans-Farnesal + NAD+ + H2O <=> Farnesoic acid + NADH + H+ (R08146, EC 1.2.1.3). Catalysed by aldehyde dehydrogenase (NAD+): Celal_3659.
- ADP-glucose <=> Amylose. ADP-glucose + Amylose <=> ADP + Amylose (R02421, EC 2.4.1.21). Catalysed by starch synthase: Celal_0596, Celal_1159.
- Amylose <=> Starch (R02110, EC 2.4.1.18). Catalysed by 1,4-alpha-glucan branching enzyme: Celal_2874, Celal_3568.
- L-Threonine <=> 2-Oxobutanoate. L-Threonine <=> 2-Oxobutanoate + Ammonia (R00996, EC 4.3.1.19). Catalysed by threonine dehydratase: Celal_3666.
- (Gal)1 (GlcNAc)2 (S)1 <=> (Gal)1 (GlcNAc)1 (S)1. G13074 + H2O <=> G01391 + N-Acetyl-D-glucosamine (R07809, EC 3.2.1.52). Catalysed by hexosaminidase: Celal_0302.
- (Gal)1 (GlcNAc)2 (S)2 <=> (Gal)1 (GlcNAc)1 (S)1. G13073 + H2O <=> G01391 + N-Acetyl-D-glucosamine 6-sulfate (R07810, EC 3.2.1.52). Catalysed by hexosaminidase: Celal_0302.
- 7,8-Dihydroneopterin 3'-triphosphate <=> 6-Pyruvoyltetrahydropterin. 7,8-Dihydroneopterin 3'-triphosphate <=> 6-Pyruvoyltetrahydropterin + Triphosphate (R04286, EC 4.2.3.12). Catalysed by 6-pyruvoyltetrahydropterin/6-carboxytetrahydropterin synthase: Celal_1308, Celal_2392.
- L-Serine <=> O-Acetyl-L-serine. L-Serine + Acetyl-CoA <=> O-Acetyl-L-serine + CoA (R00586, EC 2.3.1.30). Catalysed by serine O-acetyltransferase: Celal_3133, Celal_3139, Celal_4134.
- Ammonia <=> L-Glutamine. ATP + L-Glutamate + Ammonia <=> ADP + Orthophosphate + L-Glutamine (R00253, EC 6.3.1.2). Catalysed by glutamine synthetase: Celal_0404, Celal_0405.
- (2R)-3-Sulfolactate <=> 3-Sulfopyruvate. (2R)-3-Sulfolactate + NAD+ <=> 3-Sulfopyruvate + NADH + H+ (R07136, EC 1.1.1.37). Catalysed by malate dehydrogenase: Celal_0509.
- N-Acetylornithine <=> L-Ornithine. N-Acetylornithine + H2O <=> Acetate + L-Ornithine (R00669, EC 3.5.1.16). Catalysed by acetylornithine deacetylase: Celal_0963.
- Propanoyl-CoA <=> Propenoyl-CoA. Propanoyl-CoA + Oxygen <=> Propenoyl-CoA + Hydrogen peroxide (R12356, EC 1.3.3.6). Catalysed by acyl-CoA oxidase: Celal_2067.
- 4'-Dephosphorylated 1-PEtN-KDO-lipid A <=> H. pylori KDO-lipid A. 4'-Dephosphorylated 1-PEtN-KDO-lipid A + H2O <=> H. pylori KDO-lipid A + (R)-3-(Tetradecanoyloxy)hexadecanoic acid (R12204, EC 3.1.1.-). Catalysed by lipid A 3-O-deacylase: Celal_0117.
- L-Serine <=> Pyruvate. L-Serine <=> Pyruvate + Ammonia (R00220, EC 4.3.1.17, 4.3.1.19). Catalysed by L-serine dehydratase: Celal_3389; threonine dehydratase: Celal_3666.
- 3-Aminopropanal <=> beta-Alanine. 3-Aminopropanal + NAD+ + H2O <=> beta-Alanine + NADH + H+ (R00904, EC 1.2.1.3). Catalysed by aldehyde dehydrogenase (NAD+): Celal_3659.
- 8-Amino-7-(carboxyamino)nonanoate <=> Dethiobiotin. 8-Amino-7-(carboxyamino)nonanoate + ATP <=> Dethiobiotin + ADP + Orthophosphate (R12934, EC 6.3.3.3). Catalysed by dethiobiotin synthetase: Celal_1106.
- L-Histidine <=> Hercynine. L-Histidine + 3 S-Adenosyl-L-methionine + H+ <=> Hercynine + 3 S-Adenosyl-L-homocysteine (R01169, EC 2.1.1.44). Catalysed by L-histidine Nalpha-methyltransferase: Celal_4080.
- UDP-2-acetamido-2-deoxy-alpha-D-ribo-hex-3-uluronate <=> UDP-2-acetamido-3-amino-2,3-dideoxy-alpha-D-glucuronate. UDP-2-acetamido-2-deoxy-alpha-D-ribo-hex-3-uluronate + L-Glutamate <=> UDP-2-acetamido-3-amino-2,3-dideoxy-alpha-D-glucuronate + 2-Oxoglutarate (R10141, EC 2.6.1.98). Catalysed by UDP-2-acetamido-2-deoxy-ribo-hexuluronate aminotransferase: Celal_2021.
- Decaprenol phosphate + UDP-N-acetyl-D-glucosamine <=> GlcNAc-pyrophosphoryldecaprenol. UDP-N-acetyl-D-glucosamine + Decaprenol phosphate <=> UMP + GlcNAc-pyrophosphoryldecaprenol (R12075, EC 2.7.8.35). Catalysed by UDP-GlcNAc:undecaprenyl-phosphate/decaprenyl-phosphate GlcNAc-1-phosphate transferase: Celal_1571.
- L-Tyrosine <=> 3,4-Dihydroxy-L-phenylalanine. L-Tyrosine + Oxygen <=> 3,4-Dihydroxy-L-phenylalanine + H2O (R00731, EC 1.14.18.1). Catalysed by tyrosinase: Celal_3121.
- (S)-Malate <=> Pyruvate + CO2. (S)-Malate + NADP+ <=> Pyruvate + CO2 + NADPH + H+ (R00216, EC 1.1.1.40). Catalysed by malate dehydrogenase (oxaloacetate-decarboxylating)(NADP+): Celal_2073.
- 1-Acyl-sn-glycerol 3-phosphate <=> Phosphatidate. Phosphatidate + CoA <=> 1-Acyl-sn-glycerol 3-phosphate + Acyl-CoA (R02241, EC 2.3.1.51). Catalysed by 1-acyl-sn-glycerol-3-phosphate acyltransferase: Celal_1522, Celal_1724.
- Hydroxyproline <=> cis-4-Hydroxy-D-proline (R03296, EC 5.1.1.8). Catalysed by 4-hydroxyproline epimerase: Celal_4236.
- 2,5-Dioxopentanoate <=> 2-Oxoglutarate. 2,5-Dioxopentanoate + NADP+ + H2O <=> 2-Oxoglutarate + NADPH + H+ (R00264, EC 1.2.1.3). Catalysed by aldehyde dehydrogenase (NAD+): Celal_3659.
- Canthaxanthin <=> Phoenicoxanthin. Canthaxanthin + 2 Reduced ferredoxin + H+ + Oxygen <=> Phoenicoxanthin + 2 Oxidized ferredoxin + H2O (R07568, EC 1.14.15.24). Catalysed by beta-carotene 3-hydroxylase: Celal_2445.
- Phoenicoxanthin <=> Astaxanthin. Phoenicoxanthin + 2 Reduced ferredoxin + H+ + Oxygen <=> Astaxanthin + 2 Oxidized ferredoxin + H2O (R07572, EC 1.14.15.24). Catalysed by beta-carotene 3-hydroxylase: Celal_2445.
- 1,6-Anhydro-N-acetyl-beta-muramate <=> N-Acetylmuramic acid 6-phosphate. ATP + 1,6-Anhydro-N-acetyl-beta-muramate + H2O <=> ADP + N-Acetylmuramic acid 6-phosphate (R12755, EC 2.7.1.170). Catalysed by anhydro-N-acetylmuramic acid kinase: Celal_2788.
- Prephenate <=> 3-(4-Hydroxyphenyl)pyruvate. Prephenate + NAD+ <=> 3-(4-Hydroxyphenyl)pyruvate + CO2 + NADH + H+ (R01728, EC 1.3.1.12). Catalysed by prephenate dehydrogenase: Celal_2183.
- Succinate semialdehyde <=> Succinate. Succinate semialdehyde + NAD+ + H2O <=> Succinate + NADH + H+ (R00713, EC 1.2.1.16). Catalysed by succinate-semialdehyde dehydrogenase / glutarate-semialdehyde dehydrogenase: Celal_0418, Celal_2944, Celal_3975, Celal_3978.
- Succinate semialdehyde <=> Succinate. Succinate semialdehyde + NADP+ + H2O <=> Succinate + NADPH + H+ (R00714, EC 1.2.1.16, 1.2.1.79). Catalysed by succinate-semialdehyde dehydrogenase / glutarate-semialdehyde dehydrogenase: Celal_0418, Celal_2944, Celal_3975, Celal_3978.
- alpha-D-Glucose 6-phosphate <=> D-Glucose 1-phosphate. D-Glucose 1-phosphate <=> alpha-D-Glucose 6-phosphate (R00959, EC 5.4.2.2). Catalysed by phosphoglucomutase: Celal_0092.
- L-Arogenate <=> L-Phenylalanine. L-Arogenate <=> L-Phenylalanine + H2O + CO2 (R00691, EC 4.2.1.51). Catalysed by prephenate dehydratase: Celal_2181.
- L-Glutamate 5-semialdehyde <=> L-Glutamate. L-Glutamate 5-semialdehyde + NADP+ + H2O <=> L-Glutamate + NADPH + H+ (R13148, EC 1.2.1.88). Catalysed by 1-pyrroline-5-carboxylate dehydrogenase: Celal_2256.
- myo-Inositol <=> D-Glucuronate. myo-Inositol + Oxygen <=> D-Glucuronate + H2O (R01184, EC 1.13.99.1). Catalysed by inositol oxygenase: Celal_0454.
- Nitrate <=> Nitrite. Nitrite + H2O + 2 Oxidized ferredoxin <=> Nitrate + 2 Reduced ferredoxin (R00791, EC 1.7.7.2). Catalysed by ferredoxin-nitrate reductase: Celal_1354.
- D-Glucose 1-phosphate <=> D-Glucose 6-phosphate (R08639, EC 5.4.2.2). Catalysed by phosphoglucomutase: Celal_0092.
- Hexadecanoic acid <=> Palmitoyl-CoA. ATP + Hexadecanoic acid + CoA <=> AMP + Palmitoyl-CoA + Diphosphate (R01280, EC 6.2.1.3). Catalysed by long-chain-fatty-acid---CoA ligase: Celal_0102.
- D-Ribose 5-phosphate <=> 5-Phospho-alpha-D-ribose 1-diphosphate. ATP + D-Ribose 5-phosphate <=> AMP + 5-Phospho-alpha-D-ribose 1-diphosphate (R01049, EC 2.7.6.1). Catalysed by ribose-phosphate pyrophosphokinase: Celal_1904, Celal_3898.
- 2-Oxoadipate <=> Glutaryl-CoA. 2-Oxoadipate + CoA + NAD+ <=> Glutaryl-CoA + CO2 + NADH + H+ (R01933, EC 1.2.1.-). Catalysed by dihydrolipoyl dehydrogenase: Celal_2871, Celal_3632; 2-oxoglutarate dehydrogenase E2 component (dihydrolipoamide succinyltransferase): Celal_2027, Celal_2421.
- Malonyl-[acyl-carrier protein] + Hexadecanoyl-[acp] <=> 3-Oxostearoyl-[acp]. Hexadecanoyl-[acp] + Malonyl-[acyl-carrier protein] <=> 3-Oxostearoyl-[acp] + Acyl-carrier protein + CO2 (R07762, EC 2.3.1.179, 2.3.1.41). Catalysed by 3-oxoacyl-[acyl-carrier-protein] synthase I: Celal_3844; 3-oxoacyl-[acyl-carrier-protein] synthase II: Celal_1279, Celal_3002.
- 3-Oxostearoyl-[acp] <=> (3R)-3-Hydroxyoctadecanoyl-[acyl-carrier protein]. 3-Oxostearoyl-[acp] + NADPH + H+ <=> (3R)-3-Hydroxyoctadecanoyl-[acyl-carrier protein] + NADP+ (R07763, EC 1.1.1.100). Catalysed by 3-oxoacyl-[acyl-carrier protein] reductase: Celal_0068, Celal_0646, Celal_2697, Celal_2826, Celal_3579, Celal_4162.
- (3R)-3-Hydroxyoctadecanoyl-[acyl-carrier protein] <=> (2E)-Octadecenoyl-[acp]. (3R)-3-Hydroxyoctadecanoyl-[acyl-carrier protein] <=> (2E)-Octadecenoyl-[acp] + H2O (R07764, EC 2.3.1.-, 4.2.1.-). Catalysed by 3-hydroxyacyl-[acyl-carrier-protein] dehydratase: Celal_3843.
- (2E)-Octadecenoyl-[acp] <=> Octadecanoyl-[acyl-carrier protein]. (2E)-Octadecenoyl-[acp] + NADH + H+ <=> Octadecanoyl-[acyl-carrier protein] + NAD+ (R07765, EC 1.3.1.9). Catalysed by enoyl-[acyl-carrier protein] reductase I: Celal_4262; enoyl-[acyl-carrier protein] reductase II: Celal_2637.
- Links beta-Carotene and Zeaxanthin. beta-Carotene + 4 Reduced ferredoxin + 2 H+ + 2 Oxygen <=> Zeaxanthin + 4 Oxidized ferredoxin + 2 H2O (R09747, EC 1.14.15.24). Catalysed by beta-carotene 3-hydroxylase: Celal_2445.
- CoA <=> Acyl-carrier protein. CoA + Apo-[acyl-carrier protein] <=> Adenosine 3',5'-bisphosphate + Acyl-carrier protein (R01625, EC 2.7.8.-). Catalysed by 4'-phosphopantetheinyl transferase: Celal_1077.
- Acyl-carrier protein <=> Pantetheine 4'-phosphate. Acyl-carrier protein + H2O <=> Pantetheine 4'-phosphate + Apo-[acyl-carrier protein] (R01623, EC 3.1.4.14). Catalysed by acyl carrier protein phosphodiesterase: Celal_3799.
- Hexadecanoyl-[acp] <=> Hexadecenoyl-[acyl-carrier protein]. Hexadecanoyl-[acp] + 2 Reduced ferredoxin + Oxygen + 2 H+ <=> Hexadecenoyl-[acyl-carrier protein] + 2 Oxidized ferredoxin + 2 H2O (R08161, EC 1.14.19.2). Catalysed by acyl-[acyl-carrier protein] desaturase: Celal_1233.
- Acetoacetyl-CoA <=> Acetoacetate. Succinyl-CoA + Acetoacetate <=> Succinate + Acetoacetyl-CoA (R00410, EC 2.8.3.5). Catalysed by 3-oxoacid CoA-transferase subunit A: Celal_1512; 3-oxoacid CoA-transferase subunit B: Celal_1510.
- Acetoacetyl-CoA <=> (S)-3-Hydroxybutanoyl-CoA. (S)-3-Hydroxybutanoyl-CoA + NADP+ <=> Acetoacetyl-CoA + NADPH + H+ (R01976, EC 1.1.1.157). Catalysed by 3-hydroxybutyryl-CoA dehydrogenase: Celal_4249.
- Propanoyl-CoA <=> Propanoyl phosphate. Propanoyl-CoA + Orthophosphate <=> Propanoyl phosphate + CoA (R00921, EC 2.3.1.8). Catalysed by phosphate acetyltransferase: Celal_3043.
- Propanoyl-CoA <=> 2-Methylacetoacetyl-CoA. Propanoyl-CoA + Acetyl-CoA <=> CoA + 2-Methylacetoacetyl-CoA (R00927, EC 2.3.1.16). Catalysed by acetyl-CoA acyltransferase: Celal_0105.
- 2,5-Dichloro-4-oxohex-2-enedioate <=> 2,5-Dichloro-carboxymethylenebut-2-en-4-olide. 2,5-Dichloro-carboxymethylenebut-2-en-4-olide + H2O <=> 2,5-Dichloro-4-oxohex-2-enedioate (R06835, EC 3.1.1.45). Catalysed by carboxymethylenebutenolidase: Celal_1462.
- L-Glutamate <=> L-Glutamine. L-Glutamine + H2O <=> L-Glutamate + Ammonia (R00256, EC 3.5.1.2, 6.3.5.5). Catalysed by glutaminase: Celal_2913; carbamoyl-phosphate synthase large subunit: Celal_0080; carbamoyl-phosphate synthase small subunit: Celal_0598.
- 2-Oxoglutaramate <=> 2-Oxoglutarate. 2-Oxoglutaramate + H2O <=> 2-Oxoglutarate + Ammonia (R00269, EC 3.5.1.3). Catalysed by omega-amidase: Celal_1178.
- L-Glutamate <=> D-Glutamate (R00260, EC 5.1.1.3). Catalysed by glutamate racemase: Celal_2139.
- 2-Oxoglutarate <=> L-Glutamate. 2 L-Glutamate + NADP+ <=> L-Glutamine + 2-Oxoglutarate + NADPH + H+ (R00114, EC 1.4.1.13). Catalysed by glutamate synthase (NADPH) large chain: Celal_0768; glutamate synthase (NADPH) small chain: Celal_0769.
- L-Glutamate <=> (S)-1-Pyrroline-5-carboxylate. (S)-1-Pyrroline-5-carboxylate + NAD+ + 2 H2O <=> L-Glutamate + NADH + H+ (R00707, EC 1.2.1.88). Catalysed by 1-pyrroline-5-carboxylate dehydrogenase: Celal_2256.
- 2-Oxoglutarate <=> L-Glutamate. L-Glutamate + NAD+ + H2O <=> 2-Oxoglutarate + Ammonia + NADH + H+ (R00243, EC 1.4.1.3). Catalysed by glutamate dehydrogenase (NAD(P)+): Celal_0994.
- (4R)-4-Hydroxy-2-oxoglutarate <=> L-erythro-4-Hydroxyglutamate. L-erythro-4-Hydroxyglutamate + 2-Oxoglutarate <=> (4R)-4-Hydroxy-2-oxoglutarate + L-Glutamate (R05052, EC 2.6.1.1). Catalysed by aspartate aminotransferase: Celal_2251, Celal_2311.
- L-erythro-4-Hydroxyglutamate <=> L-1-Pyrroline-3-hydroxy-5-carboxylate. L-1-Pyrroline-3-hydroxy-5-carboxylate + NAD+ + 2 H2O <=> L-erythro-4-Hydroxyglutamate + NADH + H+ (R04444, EC 1.2.1.88). Catalysed by 1-pyrroline-5-carboxylate dehydrogenase: Celal_2256.
- L-erythro-4-Hydroxyglutamate <=> L-1-Pyrroline-3-hydroxy-5-carboxylate. L-1-Pyrroline-3-hydroxy-5-carboxylate + NADP+ + 2 H2O <=> L-erythro-4-Hydroxyglutamate + NADPH + H+ (R04445, EC 1.2.1.88). Catalysed by 1-pyrroline-5-carboxylate dehydrogenase: Celal_2256.
- L-erythro-4-Hydroxyglutamate <=> L-4-Hydroxyglutamate semialdehyde. L-erythro-4-Hydroxyglutamate + NADH + H+ <=> L-4-Hydroxyglutamate semialdehyde + NAD+ + H2O (R05051, EC 1.2.1.88). Catalysed by 1-pyrroline-5-carboxylate dehydrogenase: Celal_2256.
- Glycolaldehyde <=> Glycolate. Glycolaldehyde + NAD+ + H2O <=> Glycolate + NADH + H+ (R01333, EC 1.2.1.21). Catalysed by lactaldehyde dehydrogenase / glycolaldehyde dehydrogenase: Celal_2517.
- Hydroxypyruvate <=> 2-Hydroxy-3-oxopropanoate (R01394, EC 5.3.1.22). Catalysed by hydroxypyruvate isomerase: Celal_2631.
- Glycine <=> L-2-Amino-3-oxobutanoic acid. Acetyl-CoA + Glycine <=> CoA + L-2-Amino-3-oxobutanoic acid (R00371, EC 2.3.1.29). Catalysed by glycine C-acetyltransferase: Celal_1288, Celal_3001, Celal_3439.
- Glycine <=> L-Threonine. L-Threonine <=> Glycine + Acetaldehyde (R00751, EC 4.1.2.48). Catalysed by threonine aldolase: Celal_3432.
- alpha-Aminopropiononitrile <=> Alanine. alpha-Aminopropiononitrile + 2 H2O <=> Alanine + Ammonia (R03542, EC 3.5.5.1). Catalysed by nitrilase: Celal_0969.
- gamma-Amino-gamma-cyanobutanoate <=> Glutamate. gamma-Amino-gamma-cyanobutanoate + 2 H2O <=> Glutamate + Ammonia (R01887, EC 3.5.5.1). Catalysed by nitrilase: Celal_0969.
- Acetate <=> Acetyl adenylate. ATP + Acetate <=> Diphosphate + Acetyl adenylate (R00316, EC 6.2.1.1). Catalysed by acetyl-CoA synthetase: Celal_2787.
- Acetyl adenylate <=> Acetyl-CoA. Acetyl adenylate + CoA <=> AMP + Acetyl-CoA (R00236, EC 6.2.1.1). Catalysed by acetyl-CoA synthetase: Celal_2787.
- Acetaldehyde <=> Acetate. Acetaldehyde + NAD+ + H2O <=> Acetate + NADH + H+ (R00710, EC 1.2.1.3). Catalysed by aldehyde dehydrogenase (NAD+): Celal_3659.
- alpha-D-Ribose 1,2-cyclic phosphate 5-phosphate <=> D-Ribose 1,5-bisphosphate. alpha-D-Ribose 1,2-cyclic phosphate 5-phosphate + H2O <=> D-Ribose 1,5-bisphosphate (R10205, EC 3.1.4.55). Catalysed by phosphoribosyl 1,2-cyclic phosphate phosphodiesterase: Celal_3462.
- Methylglyoxal <=> Pyruvate. Methylglyoxal + NAD+ + H2O <=> Pyruvate + NADH + H+ (R00203, EC 1.2.1.22). Catalysed by lactaldehyde dehydrogenase / glycolaldehyde dehydrogenase: Celal_2517.
- Pyruvate <=> Acetyl-CoA. Pyruvate + CoA + NAD+ <=> Acetyl-CoA + CO2 + NADH + H+ (R00209, EC 1.2.1.104). Catalysed by pyruvate dehydrogenase E1 component subunit alpha: Celal_0748; pyruvate dehydrogenase E1 component subunit beta: Celal_2152; dihydrolipoyl dehydrogenase: Celal_2871, Celal_3632; pyruvate dehydrogenase E2 component (dihydrolipoyllysine-residue acetyltransferase): Celal_0747.
- Pyruvate <=> (R)-Lactate. (R)-Lactate + NAD+ <=> Pyruvate + NADH + H+ (R00704, EC 1.1.1.28). Catalysed by D-lactate dehydrogenase: Celal_2963, Celal_3023.
- Pyruvate <=> L-Cysteine. L-Cysteine + H2O <=> Hydrogen sulfide + Pyruvate + Ammonia (R00782, EC 4.4.1.1, 4.4.1.13). Catalysed by cystathionine gamma-lyase: Celal_1208; cysteine-S-conjugate beta-lyase: Celal_3373.
- L-Cystine <=> Thiocysteine. L-Cystine + H2O <=> Pyruvate + Ammonia + Thiocysteine (R02408, EC 4.4.1.1, 4.4.1.13). Catalysed by cystathionine gamma-lyase: Celal_1208; cysteine-S-conjugate beta-lyase: Celal_3373.
- L-Cysteate <=> 3-Sulfopyruvate. L-Cysteate + 2-Oxoglutarate <=> 3-Sulfopyruvate + L-Glutamate (R02433, EC 2.6.1.1). Catalysed by aspartate aminotransferase: Celal_2251, Celal_2311.
- D-Alanine <=> D-Alanyl-D-alanine. ATP + 2 D-Alanine <=> ADP + Orthophosphate + D-Alanyl-D-alanine (R01150, EC 6.3.2.4). Catalysed by D-alanine-D-alanine ligase: Celal_2335.
- Pyruvate <=> Mercaptopyruvate. Mercaptopyruvate + Thioredoxin <=> Hydrogen sulfide + Pyruvate + Thioredoxin disulfide (R03105, EC 2.8.1.2). Catalysed by thiosulfate/3-mercaptopyruvate sulfurtransferase: Celal_0335.
- Pyruvate <=> Acetate. Pyruvate + Ubiquinone + H2O <=> Acetate + Ubiquinol + CO2 (R03145, EC 1.2.5.1). Catalysed by pyruvate dehydrogenase (quinone): Celal_2947.
- 3-Sulfinylpyruvate <=> 3-Sulfino-L-alanine. 3-Sulfino-L-alanine + 2-Oxoglutarate <=> 3-Sulfinylpyruvate + L-Glutamate (R02619, EC 2.6.1.1). Catalysed by aspartate aminotransferase: Celal_2251, Celal_2311.
- 3-Sulfino-L-alanine <=> Sulfur dioxide. 3-Sulfino-L-alanine <=> L-Alanine + Sulfur dioxide (R00863, EC 4.1.1.12). Catalysed by aspartate 4-decarboxylase: Celal_4230.
- L-Cysteine + [Enzyme]-cysteine <=> [Enzyme]-S-sulfanylcysteine. [Enzyme]-cysteine + L-Cysteine <=> [Enzyme]-S-sulfanylcysteine + L-Alanine (R07460, EC 2.8.1.7). Catalysed by cysteine desulfurase: Celal_2613.
- Mercaptopyruvate <=> L-Cysteine. L-Cysteine + 2-Oxoglutarate <=> Mercaptopyruvate + Glutamate (R00896, EC 2.6.1.1). Catalysed by aspartate aminotransferase: Celal_2251, Celal_2311.
- Methylglyoxal <=> Hydroxyacetone. Methylglyoxal + NADPH + H+ <=> Hydroxyacetone + NADP+ (R02528, EC 1.1.1.-). Catalysed by NADP-dependent alcohol dehydrogenase: Celal_4087.
- Phosphoenolpyruvate <=> Pyruvate. Nucleoside triphosphate + Pyruvate <=> NDP + Phosphoenolpyruvate (R02320, EC 2.7.1.40). Catalysed by pyruvate kinase: Celal_1276, Celal_2937.
- 2-Oxoglutarate <=> Succinyl-CoA. 2-Oxoglutarate + CoA + NAD+ <=> Succinyl-CoA + CO2 + NADH + H+ (R08549, EC 1.2.1.105). Catalysed by 2-oxoglutarate dehydrogenase E1 component: Celal_2026; dihydrolipoyl dehydrogenase: Celal_2871, Celal_3632; 2-oxoglutarate dehydrogenase E2 component (dihydrolipoamide succinyltransferase): Celal_2027, Celal_2421.
- D-Glutamate <=> D-Glutamine. D-Glutamine + H2O <=> D-Glutamate + Ammonia (R01579, EC 3.5.1.2). Catalysed by glutaminase: Celal_2913.
- 2-Hydroxy-2,4-pentadienoate <=> 2-Hydroxy-6-oxonona-2,4-diene-1,9-dioate. 2-Hydroxy-2,4-pentadienoate + Succinate <=> 2-Hydroxy-6-oxonona-2,4-diene-1,9-dioate + H2O (R02603, EC 3.7.1.14). Catalysed by 2-hydroxy-6-oxonona-2,4-dienedioate hydrolase: Celal_2206.
- (S)-Methylmalonate semialdehyde <=> Methylmalonate. (S)-Methylmalonate semialdehyde + NAD+ + H2O <=> Methylmalonate + NADH + H+ (R03869, EC 1.2.1.3). Catalysed by aldehyde dehydrogenase (NAD+): Celal_3659.
- (9Z,12Z,15Z)-Octadecatrienoic acid <=> Phosphatidylcholine. Phosphatidylcholine + H2O <=> 1-Acyl-sn-glycero-3-phosphocholine + (9Z,12Z,15Z)-Octadecatrienoic acid (R07859, EC 3.1.1.4). Catalysed by phospholipase A1/A2: Celal_3085.
- (9Z,12Z,15Z)-Octadecatrienoic acid <=> Phosphatidylcholine. Phosphatidylcholine + H2O <=> 2-Acyl-sn-glycero-3-phosphocholine + (9Z,12Z,15Z)-Octadecatrienoic acid (R07860, EC 3.1.1.32). Catalysed by phospholipase A1/A2: Celal_3085.
- Phenylpyruvate <=> 2-Hydroxyphenylacetate. Phenylpyruvate + Oxygen <=> 2-Hydroxyphenylacetate + CO2 (R01372, EC 1.13.11.27). Catalysed by 4-hydroxyphenylpyruvate dioxygenase: Celal_1193.
- 2-Phenylacetamide <=> Phenylacetic acid. 2-Phenylacetamide + H2O <=> Phenylacetic acid + Ammonia (R02540, EC 3.5.1.4). Catalysed by amidase: Celal_2431.
- L-Phenylalanine <=> 2-Phenylacetamide. L-Phenylalanine + Oxygen <=> 2-Phenylacetamide + CO2 (R00698, EC 1.11.1.21). Catalysed by catalase-peroxidase: Celal_1173.
- L-Phenylalanine <=> L-Tyrosine. Tetrahydrobiopterin + L-Phenylalanine + Oxygen <=> Dihydrobiopterin + L-Tyrosine + H2O (R01795, EC 1.14.16.1). Catalysed by phenylalanine-4-hydroxylase: Celal_0799.
- L-Tyrosine + 3,4-Dihydroxy-L-phenylalanine <=> Dopaquinone. 3,4-Dihydroxy-L-phenylalanine + L-Tyrosine + Oxygen <=> Dopaquinone + 3,4-Dihydroxy-L-phenylalanine + H2O (R02078, EC 1.14.18.1). Catalysed by tyrosinase: Celal_3121.
- Mandelonitrile <=> Prunasin. Prunasin + H2O <=> Mandelonitrile + D-Glucose (R02558, EC 3.2.1.21). Catalysed by beta-glucosidase: Celal_0470, Celal_1802; beta-glucosidase: Celal_0791.
- Prunasin <=> Amygdalin. Prunasin + D-Glucose <=> Amygdalin + H2O (R02985, EC 3.2.1.21). Catalysed by beta-glucosidase: Celal_0470, Celal_1802; beta-glucosidase: Celal_0791.
- Quercetin <=> Isoquercitrin. Isoquercitrin + H2O <=> Quercetin + beta-D-Glucose (R13065, EC 3.2.1.21). Catalysed by beta-glucosidase: Celal_0470, Celal_1802; beta-glucosidase: Celal_0791.
- 4-Coumaryl alcohol <=> p-Hydroxyphenyl lignin (R04007, EC 1.11.1.21). Catalysed by catalase-peroxidase: Celal_1173.
- Coniferyl alcohol <=> Guaiacyl lignin (R02596, EC 1.11.1.21). Catalysed by catalase-peroxidase: Celal_1173.
- Sinapyl alcohol <=> Syringyl lignin (R03919, EC 1.11.1.21). Catalysed by catalase-peroxidase: Celal_1173.
- Itaconate <=> Itaconyl-CoA. ATP + Itaconate + CoA <=> ADP + Orthophosphate + Itaconyl-CoA (R02404, EC 6.2.1.5). Catalysed by succinyl-CoA synthetase alpha subunit: Celal_4163; succinyl-CoA synthetase beta subunit: Celal_0332.
- D-Fructose 6-phosphate <=> D-Fructose 1,6-bisphosphate. Diphosphate + D-Fructose 6-phosphate <=> Orthophosphate + D-Fructose 1,6-bisphosphate (R00764, EC 2.7.1.90). Catalysed by ATP-dependent phosphofructokinase / diphosphate-dependent phosphofructokinase: Celal_4209.
- GTP <=> Guanosine 3'-diphosphate 5'-triphosphate. ATP + GTP <=> AMP + Guanosine 3'-diphosphate 5'-triphosphate (R00429, EC 2.7.6.5). Catalysed by GTP diphosphokinase / guanosine-3',5'-bis(diphosphate) 3'-diphosphatase: Celal_2737.
- Guanosine 3'-diphosphate 5'-triphosphate <=> Guanosine 3',5'-bis(diphosphate). Guanosine 3'-diphosphate 5'-triphosphate + H2O <=> Guanosine 3',5'-bis(diphosphate) + Orthophosphate (R03409, EC 3.6.1.11, 3.6.1.40). Catalysed by exopolyphosphatase / guanosine-5'-triphosphate,3'-diphosphate pyrophosphatase: Celal_2895.
- Guanosine 3',5'-bis(diphosphate) <=> GDP. Guanosine 3',5'-bis(diphosphate) + H2O <=> GDP + Diphosphate (R00336, EC 3.1.7.2). Catalysed by GTP diphosphokinase / guanosine-3',5'-bis(diphosphate) 3'-diphosphatase: Celal_2737; guanosine-3',5'-bis(diphosphate) 3'-pyrophosphohydrolase: Celal_3794.
- GDP <=> GTP. GTP + Pyruvate <=> GDP + Phosphoenolpyruvate (R00430, EC 2.7.1.40). Catalysed by pyruvate kinase: Celal_1276, Celal_2937.
- GTP <=> 3',5'-Cyclic GMP. GTP <=> 3',5'-Cyclic GMP + Diphosphate (R00434, EC 4.6.1.1). Catalysed by adenylate cyclase: Celal_1269.
- Xanthosine 5'-phosphate <=> Xanthosine. Xanthosine 5'-phosphate + H2O <=> Xanthosine + Orthophosphate (R02719, EC 3.1.3.5). Catalysed by 5'-nucleotidase: Celal_4271; 5'/3'-nucleotidase: Celal_0912.
- Xanthosine <=> Xanthine. Xanthosine + Orthophosphate <=> Xanthine + alpha-D-Ribose 1-phosphate (R02297, EC 2.4.2.1). Catalysed by purine-nucleoside phosphorylase: Celal_0939; purine/pyrimidine-nucleoside phosphorylase: Celal_3795.
- dGTP <=> dGMP. dGTP + H2O <=> dGMP + Diphosphate (R01855, EC 3.6.1.-). Catalysed by XTP/dITP diphosphohydrolase: Celal_0045.
- dGTP <=> Deoxyguanosine. dGTP + H2O <=> Deoxyguanosine + Triphosphate (R01856, EC 3.1.5.1). Catalysed by dGTPase: Celal_1757.
- Deoxyguanosine <=> dGMP. dGMP + H2O <=> Deoxyguanosine + Orthophosphate (R01968, EC 3.1.3.5). Catalysed by 5'-nucleotidase: Celal_4271; 5'/3'-nucleotidase: Celal_0912.
- Deoxyguanosine <=> Guanine. Deoxyguanosine + Orthophosphate <=> Guanine + 2-Deoxy-D-ribose 1-phosphate (R01969, EC 2.4.2.1). Catalysed by purine-nucleoside phosphorylase: Celal_0939.
- Dihydrofolate <=> Folate. Dihydrofolate + NAD+ <=> Folate + NADH + H+ (R02235, EC 1.5.1.3). Catalysed by dihydrofolate reductase: Celal_2140.
- Folate <=> Tetrahydrofolate. Tetrahydrofolate + 2 NAD+ <=> Folate + 2 NADH + 2 H+ (R00937, EC 1.5.1.3). Catalysed by dihydrofolate reductase: Celal_2140.
- Tetrahydrofolate <=> 10-Formyltetrahydrofolate. 10-Formyltetrahydrofolate + H2O <=> Formate + Tetrahydrofolate (R00944, EC 3.5.1.10). Catalysed by formyltetrahydrofolate deformylase: Celal_0392.
- Folinic acid <=> 5,10-Methenyltetrahydrofolate. ATP + Folinic acid + H+ <=> ADP + Orthophosphate + 5,10-Methenyltetrahydrofolate (R02301, EC 6.3.3.2). Catalysed by 5-formyltetrahydrofolate cyclo-ligase: Celal_1196.
- Tetrahydrofolate <=> 10-Formyltetrahydrofolate. L-Methionyl-tRNA + 10-Formyltetrahydrofolate <=> Tetrahydrofolate + N-Formylmethionyl-tRNA (R03940, EC 2.1.2.9). Catalysed by methionyl-tRNA formyltransferase: Celal_3336.
- Tetrahydrofolate <=> 5,10-Methenyltetrahydrofolate. 5'-Phosphoribosylglycinamide + 5,10-Methenyltetrahydrofolate + H2O <=> 5'-Phosphoribosyl-N-formylglycinamide + Tetrahydrofolate (R04326, EC 2.1.2.2). Catalysed by phosphoribosylglycinamide formyltransferase 1: Celal_1281.
- Folate <=> Tetrahydrofolate. Tetrahydrofolate + 2 NADP+ <=> Folate + 2 NADPH + 2 H+ (R00940, EC 1.5.1.3). Catalysed by dihydrofolate reductase: Celal_2140.
- Dihydrofolate <=> Folate. Dihydrofolate + NADP+ <=> Folate + NADPH + H+ (R02236, EC 1.5.1.3). Catalysed by dihydrofolate reductase: Celal_2140.
- L-Methionine <=> Methanethiol. O-Acetyl-L-homoserine + Methanethiol <=> L-Methionine + Acetate (R00651, EC 2.5.1.49). Catalysed by O-acetylhomoserine (thiol)-lyase: Celal_2161.
- Thiosulfate <=> Sulfite. Thiosulfate + Cyanide ion <=> Sulfite + Thiocyanate (R01931, EC 2.8.1.1). Catalysed by thiosulfate/3-mercaptopyruvate sulfurtransferase: Celal_0335; thiosulfate sulfurtransferase: Celal_0722.

Name of this pathway: Metabolic pathways - Cellulophaga algicola
KEGG pathway cao01100
